# Microbial metabolism in diverse environments - Turneriella parva
KEGG pathway tpx01120
Organism: Turneriella parva (Prokaryotes > Bacteria > Spirochaetota > Turneriella)
The steps and any description are KEGG's general ones. This genome's genes are matched to them by orthology.
Class: Pathway map

[Pentose phosphate pathway, non-oxidative phase, fructose-6P => ribose-5P (module M00007, complete in this genome)]
Step 1: D-Fructose 6-phosphate + D-Glyceraldehyde 3-phosphate <=> D-Erythrose 4-phosphate + D-Xylulose 5-phosphate (R01067, EC 2.2.1.1). Catalysed by transketolase: Turpa_3678, Turpa_4076.
Step 2: D-Erythrose 4-phosphate + D-Fructose 6-phosphate <=> Sedoheptulose 7-phosphate + D-Glyceraldehyde 3-phosphate. Sedoheptulose 7-phosphate + D-Glyceraldehyde 3-phosphate <=> D-Erythrose 4-phosphate + D-Fructose 6-phosphate (R08575, EC 2.2.1.2). Catalysed by transaldolase: Turpa_1926.
Step 3: Sedoheptulose 7-phosphate + D-Glyceraldehyde 3-phosphate <=> D-Ribose 5-phosphate + D-Xylulose 5-phosphate (R01641, EC 2.2.1.1). Catalysed by transketolase: Turpa_3678, Turpa_4076.
Step 4: D-Xylulose 5-phosphate <=> D-Ribulose 5-phosphate. D-Ribulose 5-phosphate <=> D-Xylulose 5-phosphate (R01529, EC 5.1.3.1). Catalysed by ribulose-phosphate 3-epimerase: Turpa_2914.
Step 5: D-Ribulose 5-phosphate <=> D-Ribose 5-phosphate. D-Ribose 5-phosphate <=> D-Ribulose 5-phosphate (R01056, EC 5.3.1.6). Catalysed by ribose 5-phosphate isomerase B: Turpa_0115.

[CAM (Crassulacean acid metabolism), dark (module M00168, complete in this genome)]
Step 1: Phosphoenolpyruvate + CO2 <=> Oxaloacetate. Orthophosphate + Oxaloacetate <=> H2O + Phosphoenolpyruvate + CO2 (R00345, EC 4.1.1.31). Catalysed by phosphoenolpyruvate carboxylase: Turpa_0185.
Step 2: Oxaloacetate <=> (S)-Malate. (S)-Malate + NAD+ <=> Oxaloacetate + NADH + H+ (R00342, EC 1.1.1.37). Catalysed by malate dehydrogenase: Turpa_0360.

[Reductive citrate cycle (Arnon-Buchanan cycle) (module M00173, partly present)]
Step 1: Acetyl-CoA <=> Pyruvate. 2 Reduced ferredoxin + Acetyl-CoA + CO2 + 2 H+ <=> 2 Oxidized ferredoxin + Pyruvate + CoA (R01196, EC 1.2.7.11). Catalysed by 2-oxoglutarate/2-oxoacid ferredoxin oxidoreductase subunit alpha: Turpa_2346; 2-oxoglutarate/2-oxoacid ferredoxin oxidoreductase subunit beta: Turpa_2347.
Step 2: Pyruvate <=> Phosphoenolpyruvate. ATP + Pyruvate + Orthophosphate <=> AMP + Phosphoenolpyruvate + Diphosphate (R00206, EC 2.7.9.1). Catalysed by pyruvate, orthophosphate dikinase: Turpa_1824.
Step 3: Phosphoenolpyruvate <=> Oxaloacetate. Reaction R00345 (Turpa_0185), as in step 1 of module M00168.
Step 4: Oxaloacetate <=> (S)-Malate. Reaction R00342 (Turpa_0360), as in step 2 of module M00168.
Step 5: (S)-Malate <=> Fumarate. (S)-Malate <=> Fumarate + H2O (R01082, EC 4.2.1.2). Catalysed by fumarate hydratase, class I: Turpa_3779.
Step 6: Fumarate <=> Succinate. Quinone + Succinate <=> Hydroquinone + Fumarate (R02164, EC 1.3.5.1). Catalysed by succinate dehydrogenase flavoprotein subunit: Turpa_0274; succinate dehydrogenase iron-sulfur subunit: Turpa_3009.
Step 7: Succinate <=> Succinyl-CoA. ATP + Succinate + CoA <=> ADP + Orthophosphate + Succinyl-CoA (R00405, EC 6.2.1.5). Catalysed by succinyl-CoA synthetase alpha subunit: Turpa_1402; succinyl-CoA synthetase beta subunit: Turpa_1371.
Step 8: Succinyl-CoA <=> 2-Oxoglutarate. 2 Reduced ferredoxin + Succinyl-CoA + CO2 + 2 H+ <=> 2 Oxidized ferredoxin + 2-Oxoglutarate + CoA (R01197, EC 1.2.7.11, 1.2.7.3). Catalysed by 2-oxoglutarate/2-oxoacid ferredoxin oxidoreductase subunit alpha: Turpa_2346; 2-oxoglutarate/2-oxoacid ferredoxin oxidoreductase subunit beta: Turpa_2347.
Step 9: 2-Oxoglutarate <=> Isocitrate. Isocitrate + NADP+ <=> 2-Oxoglutarate + CO2 + NADPH + H+ (R00267, EC 1.1.1.42). Catalysed by isocitrate dehydrogenase: Turpa_0399, Turpa_1214.
Step 10: Isocitrate <=> cis-Aconitate. Isocitrate <=> cis-Aconitate + H2O (R01900, EC 4.2.1.3). Catalysed by aconitate hydratase: Turpa_0422.
Step 11: cis-Aconitate <=> Citrate. Citrate <=> cis-Aconitate + H2O (R01325, EC 4.2.1.3). Catalysed by aconitate hydratase: Turpa_0422.
Step 12: Citrate <=> (3S)-Citryl-CoA. Reaction R01322. No gene is listed for this step.
Step 13: (3S)-Citryl-CoA <=> Oxaloacetate + Acetyl-CoA. Reaction R00354. No gene is listed for this step.

[Reductive pentose phosphate cycle (Calvin cycle) (module M00165, partly present)]
Step 1: CO2 + D-Ribulose 1,5-bisphosphate <=> 3-Phospho-D-glycerate. Reaction R00024. No gene is listed for this step.
Step 2: 3-Phospho-D-glycerate <=> 3-Phospho-D-glyceroyl phosphate. ATP + 3-Phospho-D-glycerate <=> ADP + 3-Phospho-D-glyceroyl phosphate (R01512, EC 2.7.2.3). Catalysed by phosphoglycerate kinase: Turpa_3163.
Step 3: 3-Phospho-D-glyceroyl phosphate <=> D-Glyceraldehyde 3-phosphate. D-Glyceraldehyde 3-phosphate + Orthophosphate + NAD+ <=> 3-Phospho-D-glyceroyl phosphate + NADH + H+ (R01061, EC 1.2.1.12). Catalysed by glyceraldehyde 3-phosphate dehydrogenase (phosphorylating): Turpa_0105.
Step 4: D-Glyceraldehyde 3-phosphate <=> Glycerone phosphate (R01015, EC 5.3.1.1). Catalysed by triosephosphate isomerase (TIM): Turpa_2230.
Step 5: D-Glyceraldehyde 3-phosphate + Glycerone phosphate <=> D-Fructose 1,6-bisphosphate. D-Fructose 1,6-bisphosphate <=> Glycerone phosphate + D-Glyceraldehyde 3-phosphate (R01068, EC 4.1.2.13). Catalysed by fructose-bisphosphate aldolase, class I: Turpa_0648.
Step 6: D-Fructose 1,6-bisphosphate <=> D-Fructose 6-phosphate. Reaction R00762. No gene is listed for this step.
Step 7: D-Fructose 6-phosphate + D-Glyceraldehyde 3-phosphate <=> D-Erythrose 4-phosphate + D-Xylulose 5-phosphate. Reaction R01067 (Turpa_3678, Turpa_4076), as in step 1 of module M00007.
Step 8: D-Erythrose 4-phosphate + Glycerone phosphate <=> Sedoheptulose 1,7-bisphosphate. Sedoheptulose 1,7-bisphosphate <=> Glycerone phosphate + D-Erythrose 4-phosphate (R01829, EC 4.1.2.13). Catalysed by fructose-bisphosphate aldolase, class I: Turpa_0648.
Step 9: From the product of step 7: D-Erythrose 4-phosphate + D-Fructose 6-phosphate <=> Sedoheptulose 7-phosphate + D-Glyceraldehyde 3-phosphate. Reaction R08575 (Turpa_1926), as in step 2 of module M00007.
Step 10: From the product of step 8: Sedoheptulose 1,7-bisphosphate <=> Sedoheptulose 7-phosphate. Reaction R01845. No gene is listed for this step.
Step 11: Sedoheptulose 7-phosphate + D-Glyceraldehyde 3-phosphate <=> D-Ribose 5-phosphate + D-Xylulose 5-phosphate. Reaction R01641 (Turpa_3678, Turpa_4076), as in step 3 of module M00007.
Step 12: D-Ribose 5-phosphate <=> D-Ribulose 5-phosphate. Reaction R01056 (Turpa_0115), as in step 5 of module M00007.
Step 13: From the product of step 11: D-Xylulose 5-phosphate <=> D-Ribulose 5-phosphate. Reaction R01529 (Turpa_2914), as in step 4 of module M00007.
Step 14: D-Ribulose 5-phosphate <=> D-Ribulose 1,5-bisphosphate. Reaction R01523. No gene is listed for this step.

[Pentose phosphate pathway (Pentose phosphate cycle) (module M00004, partly present)]
Step 1: beta-D-Glucose 6-phosphate <=> D-Glucono-1,5-lactone 6-phosphate. Reaction R02736 or R10907. No gene is listed for this step.
Step 2: D-Glucono-1,5-lactone 6-phosphate <=> 6-Phospho-D-gluconate. Reaction R02035. No gene is listed for this step.
Step 3: 6-Phospho-D-gluconate <=> D-Ribulose 5-phosphate. Reaction R01528 or R10221. No gene is listed for this step.
Step 4: D-Ribulose 5-phosphate <=> D-Xylulose 5-phosphate. Reaction R01529 (Turpa_2914), as in step 4 of module M00007.
Step 5: From the product of step 3: D-Ribulose 5-phosphate <=> D-Ribose 5-phosphate. Reaction R01056 (Turpa_0115), as in step 5 of module M00007.
Step 6: D-Ribose 5-phosphate + D-Xylulose 5-phosphate <=> Sedoheptulose 7-phosphate + D-Glyceraldehyde 3-phosphate. Reaction R01641 (Turpa_3678, Turpa_4076), as in step 3 of module M00007.
Step 7: Sedoheptulose 7-phosphate + D-Glyceraldehyde 3-phosphate <=> D-Erythrose 4-phosphate + D-Fructose 6-phosphate. Reaction R08575 (Turpa_1926), as in step 2 of module M00007.
Step 8: D-Erythrose 4-phosphate + D-Xylulose 5-phosphate <=> D-Fructose 6-phosphate + D-Glyceraldehyde 3-phosphate. Reaction R01067 (Turpa_3678, Turpa_4076), as in step 1 of module M00007.
Step 9: D-Fructose 6-phosphate <=> alpha-D-Glucose 6-phosphate. alpha-D-Glucose 6-phosphate <=> D-Fructose 6-phosphate (R13199, EC 5.3.1.9). Catalysed by glucose-6-phosphate isomerase: Turpa_3079.
Step 10: alpha-D-Glucose 6-phosphate <=> beta-D-Glucose 6-phosphate (R02739, EC 5.3.1.9). Catalysed by glucose-6-phosphate isomerase: Turpa_3079.

[Assimilatory sulfate reduction, sulfate => H2S (module M00176, partly present)]
Step 1: Sulfate <=> Adenylyl sulfate. ATP + Sulfate <=> Diphosphate + Adenylyl sulfate (R00529, EC 2.7.7.4). Catalysed by sulfate adenylyltransferase subunit 1: Turpa_3806; sulfate adenylyltransferase subunit 2: Turpa_3805.
Step 2: Adenylyl sulfate <=> 3'-Phosphoadenylyl sulfate. Reaction R00509. No gene is listed for this step.
Step 3: 3'-Phosphoadenylyl sulfate <=> Sulfite. Thioredoxin + 3'-Phosphoadenylyl sulfate <=> Thioredoxin disulfide + Sulfite + Adenosine 3',5'-bisphosphate (R02021, EC 1.8.4.8). Catalysed by phosphoadenosine phosphosulfate reductase: Turpa_3804.
Step 4: Sulfite <=> Hydrogen sulfide. Hydrogen sulfide + 6 Oxidized ferredoxin + 3 H2O <=> Sulfite + 6 Reduced ferredoxin + 6 H+ (R00859, EC 1.8.7.1). Catalysed by sulfite reductase (ferredoxin): Turpa_3809.

[Further reactions]
- Acetyl-CoA <=> Malonyl-CoA. ATP + Acetyl-CoA + HCO3- <=> ADP + Orthophosphate + Malonyl-CoA (R00742, EC 6.4.1.2). Catalysed by acetyl-CoA carboxylase, biotin carboxylase subunit: Turpa_1779.
- L-erythro-3-Methylmalyl-CoA <=> 2-Methylfumaryl-CoA. L-erythro-3-Methylmalyl-CoA <=> 2-Methylfumaryl-CoA + H2O (R05076, EC 4.2.1.148). Catalysed by 2-methylfumaryl-CoA hydratase: Turpa_2138.
- Crotonoyl-CoA <=> (S)-3-Hydroxybutanoyl-CoA. (S)-3-Hydroxybutanoyl-CoA <=> Crotonoyl-CoA + H2O (R03026, EC 4.2.1.17). Catalysed by enoyl-CoA hydratase: Turpa_0419.
- Acetoacetyl-CoA <=> Acetyl-CoA. 2 Acetyl-CoA <=> CoA + Acetoacetyl-CoA (R00238, EC 2.3.1.9). Catalysed by acetyl-CoA C-acetyltransferase: Turpa_1949, Turpa_2767, Turpa_3630, Turpa_3631, Turpa_3979.
- 2-Hydroxymuconate <=> gamma-Oxalocrotonate (R03966, EC 5.3.2.6). Catalysed by 4-oxalocrotonate tautomerase: Turpa_0860.
- 2-Hydroxy-5-methyl-cis,cis-muconate <=> 2-Oxo-5-methyl-cis-muconate (R05389, EC 5.3.2.6). Catalysed by 4-oxalocrotonate tautomerase: Turpa_0860.
- (R)-3-Hydroxybutanoyl-CoA <=> Crotonoyl-CoA. (R)-3-Hydroxybutanoyl-CoA <=> Crotonoyl-CoA + H2O (R03027, EC 4.2.1.55). Catalysed by 3-hydroxybutyryl-CoA dehydratase: Turpa_1435.
- Crotonoyl-CoA <=> (2S)-Ethylmalonyl-CoA. (2S)-Ethylmalonyl-CoA + NADP+ <=> Crotonoyl-CoA + CO2 + NADPH + H+ (R09291, EC 1.3.1.85). Catalysed by crotonyl-CoA carboxylase/reductase: Turpa_4007.
- (2R)-Ethylmalonyl-CoA <=> (2S)-Methylsuccinyl-CoA (R09292, EC 5.4.99.63). Catalysed by ethylmalonyl-CoA mutase: Turpa_0280.
- (2S)-Methylsuccinyl-CoA <=> 2-Methylfumaryl-CoA. (2S)-Methylsuccinyl-CoA + Electron-transferring flavoprotein <=> 2-Methylfumaryl-CoA + Reduced electron-transferring flavoprotein (R09293, EC 1.3.8.12). Catalysed by (2S)-methylsuccinyl-CoA dehydrogenase: Turpa_3980.
- Oxaloacetate + Acetyl-CoA <=> Citrate. Citrate + CoA <=> Acetyl-CoA + H2O + Oxaloacetate (R00351, EC 2.3.3.1). Catalysed by citrate synthase: Turpa_1574, Turpa_2989, Turpa_4157.
- Isocitrate <=> Oxalosuccinate. Isocitrate + NADP+ <=> Oxalosuccinate + NADPH + H+ (R01899, EC 1.1.1.42). Catalysed by isocitrate dehydrogenase: Turpa_0399, Turpa_1214.
- Oxalosuccinate <=> 2-Oxoglutarate. Oxalosuccinate <=> 2-Oxoglutarate + CO2 (R00268, EC 1.1.1.42). Catalysed by isocitrate dehydrogenase: Turpa_0399, Turpa_1214.
- 2-Oxoglutarate <=> L-Glutamate. L-Glutamate + NADP+ + H2O <=> 2-Oxoglutarate + Ammonia + NADPH + H+ (R00248, EC 1.4.1.13, 1.4.1.3). Catalysed by glutamate dehydrogenase (NAD(P)+): Turpa_1849; glutamate synthase (NADPH) small chain: Turpa_0899.
- Glycine <=> L-Serine. 5,10-Methylenetetrahydrofolate + Glycine + H2O <=> Tetrahydrofolate + L-Serine (R00945, EC 2.1.2.1). Catalysed by glycine hydroxymethyltransferase: Turpa_3190.
- 2-Phospho-D-glycerate <=> Phosphoenolpyruvate. 2-Phospho-D-glycerate <=> Phosphoenolpyruvate + H2O (R00658, EC 4.2.1.11). Catalysed by enolase 1/2/3: Turpa_2113.
- (3S)-3-Hydroxyadipyl-CoA <=> 3-Oxoadipyl-CoA. (3S)-3-Hydroxyadipyl-CoA + NAD+ <=> 3-Oxoadipyl-CoA + NADH + H+ (R06941, EC 1.1.1.157). Catalysed by 3-hydroxybutyryl-CoA dehydrogenase: Turpa_0671.
- Acetate <=> Acetyl phosphate. ATP + Acetate <=> ADP + Acetyl phosphate (R00315, EC 2.7.2.1). Catalysed by acetate kinase: Turpa_0644.
- Acetate <=> Acetyl-CoA. ATP + Acetate + CoA <=> AMP + Diphosphate + Acetyl-CoA (R00235, EC 6.2.1.1). Catalysed by acetyl-CoA synthetase: Turpa_1897, Turpa_3038.
- Formate + Tetrahydrofolate <=> 10-Formyltetrahydrofolate. Tetrahydrofolate + Formate + ATP <=> ADP + Orthophosphate + 10-Formyltetrahydrofolate (R00943, EC 6.3.4.3). Catalysed by formate--tetrahydrofolate ligase: Turpa_1979.
- 10-Formyltetrahydrofolate <=> 5,10-Methenyltetrahydrofolate. 5,10-Methenyltetrahydrofolate + H2O <=> 10-Formyltetrahydrofolate + H+ (R01655, EC 3.5.4.9). Catalysed by methylenetetrahydrofolate dehydrogenase (NADP+) / methenyltetrahydrofolate cyclohydrolase: Turpa_2833.
- 5,10-Methenyltetrahydrofolate <=> 5,10-Methylenetetrahydrofolate. 5,10-Methylenetetrahydrofolate + NADP+ <=> 5,10-Methenyltetrahydrofolate + NADPH (R01220, EC 1.5.1.5). Catalysed by methylenetetrahydrofolate dehydrogenase (NADP+) / methenyltetrahydrofolate cyclohydrolase: Turpa_2833.
- 5,10-Methylenetetrahydrofolate <=> 5-Methyltetrahydrofolate. 5-Methyltetrahydrofolate + NAD+ <=> 5,10-Methylenetetrahydrofolate + NADH + H+ (R07168, EC 1.5.1.54). Catalysed by methylenetetrahydrofolate reductase (NADH): Turpa_2321.
- (2R)-3-Sulfolactate <=> 3-Sulfopyruvate. (2R)-3-Sulfolactate + NAD+ <=> 3-Sulfopyruvate + NADH + H+ (R07136, EC 1.1.1.37). Catalysed by malate dehydrogenase: Turpa_0360.
- L-Aspartate <=> 4-Phospho-L-aspartate. ATP + L-Aspartate <=> ADP + 4-Phospho-L-aspartate (R00480, EC 2.7.2.4). Catalysed by aspartate kinase: Turpa_0262.
- 4-Phospho-L-aspartate <=> L-Aspartate 4-semialdehyde. L-Aspartate 4-semialdehyde + Orthophosphate + NADP+ <=> 4-Phospho-L-aspartate + NADPH + H+ (R02291, EC 1.2.1.11). Catalysed by aspartate-semialdehyde dehydrogenase: Turpa_2404.
- D-Fructose 6-phosphate <=> D-Fructose 1,6-bisphosphate. ATP + D-Fructose 6-phosphate <=> ADP + D-Fructose 1,6-bisphosphate (R00756, EC 2.7.1.11). Catalysed by 6-phosphofructokinase 1: Turpa_0418, Turpa_0990.
- Nitrite <=> Nitric oxide. Nitric oxide + H2O + Ferricytochrome c <=> Nitrite + Ferrocytochrome c + H+ (R00783, EC 1.7.2.1). Catalysed by nitrite reductase (NO-forming): Turpa_2099.
- Nitrite <=> Nitric oxide. Nitric oxide + H2O + Oxidized azurin <=> Nitrite + Reduced azurin + H+ (R00785, EC 1.7.2.1). Catalysed by nitrite reductase (NO-forming): Turpa_2099.
- 2-Methylcitrate <=> 2-Methyl-trans-aconitate. 2-Methylcitrate <=> 2-Methyl-trans-aconitate + H2O (R11263, EC 4.2.1.117). Catalysed by 2-methylcitrate dehydratase (2-methyl-trans-aconitate forming): Turpa_3103.
- (S)-Malate <=> Oxaloacetate. (S)-Malate + Quinone <=> Oxaloacetate + Hydroquinone (R00361, EC 1.1.5.4). Catalysed by malate dehydrogenase (quinone): Turpa_3086.
- Acetaldehyde <=> Acetate. Acetaldehyde + NAD+ + H2O <=> Acetate + NADH + H+ (R00710, EC 1.2.1.3). Catalysed by aldehyde dehydrogenase (NAD+): Turpa_0510, Turpa_2928.
- Glycolate <=> Glyoxylate. Glycolate + Oxygen <=> Glyoxylate + Hydrogen peroxide (R00475, EC 1.1.3.15). Catalysed by glycolate dehydrogenase FAD-linked subunit: Turpa_0379.
- Glycolate <=> Glyoxylate. Glycolate + Acceptor <=> Glyoxylate + Reduced acceptor (R00476, EC 1.1.99.14). Catalysed by glycolate dehydrogenase FAD-linked subunit: Turpa_0379.
- (S)-Malate <=> Glyoxylate. (S)-Malate + CoA <=> Acetyl-CoA + H2O + Glyoxylate (R00472, EC 2.3.3.9). Catalysed by malate synthase: Turpa_1324.
- Pyruvate <=> Phosphoenolpyruvate. ATP + Pyruvate <=> ADP + Phosphoenolpyruvate (R00200, EC 2.7.1.40). Catalysed by pyruvate kinase: Turpa_3109.
- Phosphoenolpyruvate <=> 3-Phosphonopyruvate (R00661, EC 5.4.2.9). Catalysed by phosphoenolpyruvate phosphomutase: Turpa_2340.
- 3-Phosphonopyruvate <=> Phosphonoacetaldehyde. 3-Phosphonopyruvate <=> Phosphonoacetaldehyde + CO2 (R04053, EC 4.1.1.82). Catalysed by phosphonopyruvate decarboxylase: Turpa_2339.
- Pyruvate <=> Acetyl-CoA. Pyruvate + CoA + NAD+ <=> Acetyl-CoA + CO2 + NADH + H+ (R00209, EC 1.2.1.104). Catalysed by pyruvate dehydrogenase E1 component subunit alpha: Turpa_3291; pyruvate dehydrogenase E1 component subunit beta: Turpa_1400; dihydrolipoyl dehydrogenase: Turpa_1162, Turpa_2440; pyruvate dehydrogenase E2 component (dihydrolipoyllysine-residue acetyltransferase): Turpa_2777.
- (S)-3-Hydroxybutanoyl-CoA <=> Acetoacetyl-CoA. (S)-3-Hydroxybutanoyl-CoA + NADP+ <=> Acetoacetyl-CoA + NADPH + H+ (R01976, EC 1.1.1.157). Catalysed by 3-hydroxybutyryl-CoA dehydrogenase: Turpa_0671.
- Oxaloacetate <=> Phosphoenolpyruvate. GTP + Oxaloacetate <=> GDP + Phosphoenolpyruvate + CO2 (R00431, EC 4.1.1.32). Catalysed by phosphoenolpyruvate carboxykinase (GTP): Turpa_2824.
- Oxaloacetate <=> Phosphoenolpyruvate. ITP + Oxaloacetate <=> IDP + Phosphoenolpyruvate + CO2 (R00726, EC 4.1.1.32). Catalysed by phosphoenolpyruvate carboxykinase (GTP): Turpa_2824.
- L-Glutamate <=> L-Glutamine. 2 L-Glutamate + 2 Oxidized ferredoxin <=> L-Glutamine + 2-Oxoglutarate + 2 Reduced ferredoxin + 2 H+ (R00021, EC 1.4.7.1). Catalysed by glutamate synthase (ferredoxin): Turpa_0898.
- L-Glutamate <=> L-Glutamine. 2 L-Glutamate + NADP+ <=> L-Glutamine + 2-Oxoglutarate + NADPH + H+ (R00114, EC 1.4.1.13). Catalysed by glutamate synthase (NADPH) small chain: Turpa_0899.
- L-Glutamate <=> 2-Oxoglutarate. L-Glutamate + NAD+ + H2O <=> 2-Oxoglutarate + Ammonia + NADH + H+ (R00243, EC 1.4.1.3). Catalysed by glutamate dehydrogenase (NAD(P)+): Turpa_1849.
- 2-Oxoglutarate <=> Succinyl-CoA. 2-Oxoglutarate + CoA + NAD+ <=> Succinyl-CoA + CO2 + NADH + H+ (R08549, EC 1.2.1.105). Catalysed by 2-oxoglutarate dehydrogenase E1 component: Turpa_3951; dihydrolipoyl dehydrogenase: Turpa_1162, Turpa_2440; 2-oxoglutarate dehydrogenase E2 component (dihydrolipoamide succinyltransferase): Turpa_3189.
- L-Glutamyl-tRNA(Glu) <=> (S)-4-Amino-5-oxopentanoate. L-Glutamyl-tRNA(Glu) + NADPH + H+ <=> (S)-4-Amino-5-oxopentanoate + tRNA(Glu) + NADP+ (R04109, EC 1.2.1.70). Catalysed by glutamyl-tRNA reductase: Turpa_4125.
- (S)-4-Amino-5-oxopentanoate <=> 5-Aminolevulinate. 5-Aminolevulinate <=> (S)-4-Amino-5-oxopentanoate (R02272, EC 5.4.3.8). Catalysed by glutamate-1-semialdehyde 2,1-aminomutase: Turpa_4127.
- 5-Aminolevulinate <=> Porphobilinogen. 2 5-Aminolevulinate <=> Porphobilinogen + 2 H2O (R00036, EC 4.2.1.24). Catalysed by porphobilinogen synthase: Turpa_2742.
- Porphobilinogen <=> Hydroxymethylbilane. 4 Porphobilinogen + H2O <=> Hydroxymethylbilane + 4 Ammonia (R00084, EC 2.5.1.61). Catalysed by hydroxymethylbilane synthase: Turpa_4126.
- Uroporphyrinogen III <=> Precorrin 2. 2 S-Adenosyl-L-methionine + Uroporphyrinogen III <=> 2 S-Adenosyl-L-homocysteine + Precorrin 2 (R03194, EC 2.1.1.107). Catalysed by uroporphyrin-III C-methyltransferase: Turpa_3807.
- 3-Phospho-D-glycerate <=> 3-Phosphonooxypyruvate. 3-Phospho-D-glycerate + NAD+ <=> 3-Phosphonooxypyruvate + NADH + H+ (R01513, EC 1.1.1.95). Catalysed by D-3-phosphoglycerate dehydrogenase / 2-oxoglutarate reductase: Turpa_2630.
- Glycerone phosphate <=> Methylglyoxal. Glycerone phosphate <=> Methylglyoxal + Orthophosphate (R01016, EC 4.2.3.3). Catalysed by methylglyoxal synthase: Turpa_2948.
- D-Ribose 5-phosphate <=> 5-Phospho-alpha-D-ribose 1-diphosphate. ATP + D-Ribose 5-phosphate <=> AMP + 5-Phospho-alpha-D-ribose 1-diphosphate (R01049, EC 2.7.6.1). Catalysed by ribose-phosphate pyrophosphokinase: Turpa_2711.
- L-Serine <=> O-Acetyl-L-serine. L-Serine + Acetyl-CoA <=> O-Acetyl-L-serine + CoA (R00586, EC 2.3.1.30). Catalysed by serine O-acetyltransferase: Turpa_0375.
- Hydrogen sulfide + O-Acetyl-L-serine <=> Acetate + L-Cysteine. O-Acetyl-L-serine + Hydrogen sulfide <=> L-Cysteine + Acetate (R00897, EC 2.5.1.47). Catalysed by cysteine synthase: Turpa_2723.
- L-Serine <=> 5,10-Methylenetetrahydromethanopterin. L-Serine + 5,6,7,8-Tetrahydromethanopterin <=> 5,10-Methylenetetrahydromethanopterin + Glycine + H2O (R09099, EC 2.1.2.1). Catalysed by glycine hydroxymethyltransferase: Turpa_3190.
- 2-Phospho-D-glycerate <=> 3-Phospho-D-glycerate (R01518, EC 5.4.2.11). Catalysed by 2,3-bisphosphoglycerate-dependent phosphoglycerate mutase: Turpa_2252.
- alpha-D-Glucose 6-phosphate <=> beta-D-Fructose 6-phosphate (R02740, EC 5.3.1.9). Catalysed by glucose-6-phosphate isomerase: Turpa_3079.
- 4-Hydroxybenzoate <=> Phenol. 4-Hydroxybenzoate <=> Phenol + CO2 (R01238, EC 4.1.1.61). Catalysed by flavin prenyltransferase: Turpa_1205.
- L-Aspartate 4-semialdehyde <=> (2S,4S)-4-Hydroxy-2,3,4,5-tetrahydrodipicolinate. L-Aspartate 4-semialdehyde + Pyruvate <=> (2S,4S)-4-Hydroxy-2,3,4,5-tetrahydrodipicolinate + H2O (R10147, EC 4.3.3.7). Catalysed by 4-hydroxy-tetrahydrodipicolinate synthase: Turpa_2394.
- Xanthine <=> Urate. Xanthine + NAD+ + H2O <=> Urate + NADH + H+ (R02103, EC 1.17.1.4). Catalysed by xanthine dehydrogenase small subunit: Turpa_1287; xanthine dehydrogenase large subunit: Turpa_1286.
- 5-Hydroxyisourate <=> 5-Hydroxy-2-oxo-4-ureido-2,5-dihydro-1H-imidazole-5-carboxylate. 5-Hydroxyisourate + H2O <=> 5-Hydroxy-2-oxo-4-ureido-2,5-dihydro-1H-imidazole-5-carboxylate (R06601, EC 3.5.2.17). Catalysed by 5-hydroxyisourate hydrolase: Turpa_1328.
- 5-Hydroxy-2-oxo-4-ureido-2,5-dihydro-1H-imidazole-5-carboxylate <=> (S)-Allantoin. 5-Hydroxy-2-oxo-4-ureido-2,5-dihydro-1H-imidazole-5-carboxylate <=> (S)-Allantoin + CO2 (R06604, EC 4.1.1.97). Catalysed by 2-oxo-4-hydroxy-4-carboxy-5-ureidoimidazoline decarboxylase: Turpa_1330.
- (S)-Allantoin <=> Allantoate. (S)-Allantoin + H2O <=> Allantoate (R02425, EC 3.5.2.5). Catalysed by allantoinase: Turpa_1292.
- Ammonia <=> L-Glutamine. ATP + L-Glutamate + Ammonia <=> ADP + Orthophosphate + L-Glutamine (R00253, EC 6.3.1.2). Catalysed by glutamine synthetase: Turpa_3747, Turpa_3989.
- (S)-Ureidoglycolate <=> Ammonia + CO2. (S)-Ureidoglycolate + H2O <=> Glyoxylate + 2 Ammonia + CO2 (R00469, EC 3.5.1.116). Catalysed by ureidoglycolate amidohydrolase: Turpa_1298.
- Allantoate <=> (S)-Ureidoglycine. Allantoate + H2O <=> (S)-Ureidoglycine + Ammonia + CO2 (R02423, EC 3.5.3.9). Catalysed by allantoate deiminase: Turpa_1294.
- (S)-Ureidoglycine <=> (S)-Ureidoglycolate. (S)-Ureidoglycine + H2O <=> (S)-Ureidoglycolate + Ammonia (R05554, EC 3.5.3.26). Catalysed by (S)-ureidoglycine aminohydrolase: Turpa_1332.
- Acrylic acid <=> Acrylamide. Acrylic acid + Ammonia <=> Acrylamide + H2O (R05551, EC 3.5.1.4). Catalysed by amidase: Turpa_1987.
- 3'-Phosphoadenylyl sulfate <=> Adenylyl sulfate. 3'-Phosphoadenylyl sulfate + H2O <=> Adenylyl sulfate + Orthophosphate (R00508, EC 3.1.3.7). Catalysed by 3'(2'), 5'-bisphosphate nucleotidase: Turpa_0378; bifunctional oligoribonuclease and PAP phosphatase NrnA: Turpa_3657.
- O-Succinyl-L-homoserine + Hydrogen sulfide <=> L-Homocysteine + Succinate (R01288, EC 2.5.1.48). Catalysed by cystathionine gamma-synthase: Turpa_0097.
- Hydrogen sulfide <=> Polysulfide. n Hydrogen sulfide + n Quinone <=> Polysulfide + n Hydroquinone (R10152, EC 1.8.5.4). Catalysed by sulfide:quinone oxidoreductase: Turpa_2343.
- UDP-glucose <=> UDP-glucuronate. UDP-glucose + H2O + 2 NAD+ <=> UDP-glucuronate + 2 NADH + 2 H+ (R00286, EC 1.1.1.22). Catalysed by UDPglucose 6-dehydrogenase: Turpa_0304.
- O-Phospho-L-serine <=> L-Serine. O-Phospho-L-serine + H2O <=> L-Serine + Orthophosphate (R00582, EC 3.1.3.3). Catalysed by phosphoserine phosphatase: Turpa_3082.
- D-Fructose 1-phosphate <=> Glycerone phosphate. D-Fructose 1-phosphate <=> Glycerone phosphate + D-Glyceraldehyde (R02568, EC 4.1.2.13). Catalysed by fructose-bisphosphate aldolase, class I: Turpa_0648.
- D-Glucose 1-phosphate <=> alpha-D-Glucose. D-Glucose 1-phosphate + H2O <=> alpha-D-Glucose + Orthophosphate (R00947, EC 3.1.3.10). Catalysed by glucose-1-phosphatase: Turpa_2120.
- alpha-D-Glucose <=> beta-D-Glucose (R01602, EC 5.1.3.3). Catalysed by aldose 1-epimerase: Turpa_1707.
- beta-D-Glucose <=> beta-D-Glucose 6-phosphate. ATP + beta-D-Glucose <=> ADP + beta-D-Glucose 6-phosphate (R01600, EC 2.7.1.2). Catalysed by glucokinase: Turpa_1588, Turpa_3224.
- alpha-D-Glucose <=> alpha-D-Glucose 6-phosphate. ATP + alpha-D-Glucose <=> ADP + alpha-D-Glucose 6-phosphate (R01786, EC 2.7.1.2). Catalysed by glucokinase: Turpa_1588, Turpa_3224.
- D-Glucose 1-phosphate <=> alpha-D-Glucose 6-phosphate (R00959, EC 5.4.2.2). Catalysed by phosphoglucomutase: Turpa_2229, Turpa_3615.
- Benzoyl phosphate <=> Benzoate. Benzoyl phosphate + H2O <=> Benzoate + Orthophosphate (R01421, EC 3.6.1.7). Catalysed by acylphosphatase: Turpa_1934.
- Cholesterol <=> Cholest-4-en-3-one. Cholesterol + Oxygen <=> Cholest-4-en-3-one + Hydrogen peroxide (R01459, EC 1.1.3.6). Catalysed by cholesterol oxidase: Turpa_2392.
- Pyridoxamine <=> Pyridoxal. Pyridoxamine + H2O + Oxygen <=> Pyridoxal + Ammonia + Hydrogen peroxide (R01710, EC 1.4.3.5). Catalysed by pyridoxamine 5'-phosphate oxidase: Turpa_0742.
- Pyridoxine <=> Pyridoxal. Pyridoxine + Oxygen <=> Pyridoxal + Hydrogen peroxide (R01711, EC 1.4.3.5). Catalysed by pyridoxamine 5'-phosphate oxidase: Turpa_0742.
- L-Homoserine <=> O-Phospho-L-homoserine. ATP + L-Homoserine <=> ADP + O-Phospho-L-homoserine (R01771, EC 2.7.1.39). Catalysed by homoserine kinase: Turpa_2512.
- O-Phospho-L-homoserine <=> L-Threonine. O-Phospho-L-homoserine + H2O <=> L-Threonine + Orthophosphate (R01466, EC 4.2.3.1). Catalysed by threonine synthase: Turpa_0096.
- L-Homoserine <=> L-Aspartate 4-semialdehyde. L-Homoserine + NAD+ <=> L-Aspartate 4-semialdehyde + NADH + H+ (R01773, EC 1.1.1.3). Catalysed by homoserine dehydrogenase: Turpa_2739.
- L-Homoserine <=> L-Aspartate 4-semialdehyde. L-Homoserine + NADP+ <=> L-Aspartate 4-semialdehyde + NADPH + H+ (R01775, EC 1.1.1.3). Catalysed by homoserine dehydrogenase: Turpa_2739.
- L-Homoserine <=> O-Succinyl-L-homoserine. Succinyl-CoA + L-Homoserine <=> CoA + O-Succinyl-L-homoserine (R01777, EC 2.3.1.46). Catalysed by homoserine O-acetyltransferase/O-succinyltransferase: Turpa_0662.
- (4R,7R)-4-Isopropenyl-7-methyl-2-oxo-oxepanone <=> (3R)-6-Hydroxy-3-isopropenyl-heptanoate. (4R,7R)-4-Isopropenyl-7-methyl-2-oxo-oxepanone + H2O <=> (3R)-6-Hydroxy-3-isopropenyl-heptanoate (R06390, EC 3.1.1.83). Catalysed by epsilon-lactone hydrolase: Turpa_1186.
- epsilon-Caprolactone <=> 6-Hydroxyhexanoic acid. epsilon-Caprolactone + H2O <=> 6-Hydroxyhexanoic acid (R03751, EC 3.1.1.83). Catalysed by epsilon-lactone hydrolase: Turpa_1186.
- LL-2,6-Diaminoheptanedioate <=> meso-2,6-Diaminoheptanedioate (R02735, EC 5.1.1.7). Catalysed by diaminopimelate epimerase: Turpa_4134.
- meso-2,6-Diaminoheptanedioate <=> L-Lysine. meso-2,6-Diaminoheptanedioate <=> L-Lysine + CO2 (R00451, EC 4.1.1.20). Catalysed by diaminopimelate decarboxylase: Turpa_0629.
- D-Allose 6-phosphate <=> D-Allulose 6-phosphate (R09030, EC 5.3.1.6). Catalysed by ribose 5-phosphate isomerase B: Turpa_0115.
- 3-Hydroxy-3-(4-methylpent-3-en-1-yl)glutaryl-CoA <=> 7-Methyl-3-oxo-6-octenoyl-CoA. 3-Hydroxy-3-(4-methylpent-3-en-1-yl)glutaryl-CoA <=> 7-Methyl-3-oxo-6-octenoyl-CoA + Acetate (R08090, EC 4.1.3.4). Catalysed by hydroxymethylglutaryl-CoA lyase: Turpa_1361.
- 2-Aminoethylphosphonate <=> Phosphonoacetaldehyde. 2-Aminoethylphosphonate + Pyruvate <=> Phosphonoacetaldehyde + L-Alanine (R04152, EC 2.6.1.37). Catalysed by 2-aminoethylphosphonate-pyruvate transaminase: Turpa_2338.
- O-Phospho-L-serine <=> 3-Phosphonooxypyruvate. O-Phospho-L-serine + 2-Oxoglutarate <=> 3-Phosphonooxypyruvate + L-Glutamate (R04173, EC 2.6.1.52). Catalysed by phosphoserine aminotransferase: Turpa_2065.
- 2,3,4,5-Tetrahydrodipicolinate <=> (2S,4S)-4-Hydroxy-2,3,4,5-tetrahydrodipicolinate. 2,3,4,5-Tetrahydrodipicolinate + NAD+ + H2O <=> (2S,4S)-4-Hydroxy-2,3,4,5-tetrahydrodipicolinate + NADH + H+ (R04198, EC 1.17.1.8). Catalysed by 4-hydroxy-tetrahydrodipicolinate reductase: Turpa_2395.
- 2,3,4,5-Tetrahydrodipicolinate <=> (2S,4S)-4-Hydroxy-2,3,4,5-tetrahydrodipicolinate. 2,3,4,5-Tetrahydrodipicolinate + NADP+ + H2O <=> (2S,4S)-4-Hydroxy-2,3,4,5-tetrahydrodipicolinate + NADPH + H+ (R04199, EC 1.17.1.8). Catalysed by 4-hydroxy-tetrahydrodipicolinate reductase: Turpa_2395.
- Protoanemonin <=> cis-Acetylacrylate. Protoanemonin + H2O <=> cis-Acetylacrylate (R05510, EC 3.1.1.45). Catalysed by carboxymethylenebutenolidase: Turpa_0281.
- 2,3,4,5-Tetrahydrodipicolinate <=> N-Succinyl-2-L-amino-6-oxoheptanedioate. Succinyl-CoA + 2,3,4,5-Tetrahydrodipicolinate + H2O <=> CoA + N-Succinyl-2-L-amino-6-oxoheptanedioate (R04365, EC 2.3.1.117). Catalysed by 2,3,4,5-tetrahydropyridine-2,6-dicarboxylate N-succinyltransferase: Turpa_2480.
- N-Succinyl-LL-2,6-diaminoheptanedioate <=> N-Succinyl-2-L-amino-6-oxoheptanedioate. N-Succinyl-LL-2,6-diaminoheptanedioate + 2-Oxoglutarate <=> N-Succinyl-2-L-amino-6-oxoheptanedioate + L-Glutamate (R04475, EC 2.6.1.17). Catalysed by acetylornithine/N-succinyldiaminopimelate aminotransferase: Turpa_3884.
- cis-4-Carboxymethylenebut-2-en-4-olide <=> 2-Maleylacetate. cis-4-Carboxymethylenebut-2-en-4-olide + H2O <=> 2-Maleylacetate (R03893, EC 3.1.1.45). Catalysed by carboxymethylenebutenolidase: Turpa_0281.
- Chloroacetaldehyde <=> Chloroacetic acid. Chloroacetaldehyde + NAD+ + H2O <=> Chloroacetic acid + NADH + H+ (R05286, EC 1.2.1.3). Catalysed by aldehyde dehydrogenase (NAD+): Turpa_0510, Turpa_2928.
- Chloroacetic acid <=> Glycolate. Chloroacetic acid + H2O <=> Glycolate + Hydrochloric acid (R05287, EC 3.8.1.2). Catalysed by 2-haloacid dehalogenase: Turpa_1043.
- trans-3-Chloroallyl aldehyde <=> trans-3-Chloroacrylic acid. trans-3-Chloroallyl aldehyde + H2O <=> trans-3-Chloroacrylic acid + 2 H+ (R05237, EC 1.2.1.3). Catalysed by aldehyde dehydrogenase (NAD+): Turpa_0510, Turpa_2928.
- cis-3-Chloroallyl aldehyde <=> cis-3-Chloroacrylic acid. cis-3-Chloroallyl aldehyde + H2O <=> cis-3-Chloroacrylic acid + 2 H+ (R05238, EC 1.2.1.3). Catalysed by aldehyde dehydrogenase (NAD+): Turpa_0510, Turpa_2928.
- cis-2-Chloro-4-carboxymethylenebut-2-en-1,4-olide <=> 2-Chloromaleylacetate. cis-2-Chloro-4-carboxymethylenebut-2-en-1,4-olide + H2O <=> 2-Chloromaleylacetate (R05511, EC 3.1.1.45). Catalysed by carboxymethylenebutenolidase: Turpa_0281.
- trans-4-Carboxymethylenebut-2-en-4-olide <=> 2-Maleylacetate. trans-4-Carboxymethylenebut-2-en-4-olide + H2O <=> 2-Maleylacetate (R06838, EC 3.1.1.45). Catalysed by carboxymethylenebutenolidase: Turpa_0281.
- (4S,7R)-4-Isopropenyl-7-methyl-2-oxo-oxepanone <=> (3S)-6-Hydroxy-3-isopropenyl-heptanoate. (4S,7R)-4-Isopropenyl-7-methyl-2-oxo-oxepanone + H2O <=> (3S)-6-Hydroxy-3-isopropenyl-heptanoate (R06392, EC 3.1.1.83). Catalysed by epsilon-lactone hydrolase: Turpa_1186.
- Limonene-1,2-epoxide <=> Limonene-1,2-diol. Limonene-1,2-epoxide + H2O <=> Limonene-1,2-diol (R05784, EC 3.3.2.8). Catalysed by limonene-1,2-epoxide hydrolase: Turpa_4064.
- 2,5-Dichloro-carboxymethylenebut-2-en-4-olide <=> 2,5-Dichloro-4-oxohex-2-enedioate. 2,5-Dichloro-carboxymethylenebut-2-en-4-olide + H2O <=> 2,5-Dichloro-4-oxohex-2-enedioate (R06835, EC 3.1.1.45). Catalysed by carboxymethylenebutenolidase: Turpa_0281.
- 2-Phenylacetamide <=> Phenylacetic acid. 2-Phenylacetamide + H2O <=> Phenylacetic acid + Ammonia (R02540, EC 3.5.1.4). Catalysed by amidase: Turpa_1987.
- Benzamide <=> Benzoate. Benzamide + H2O <=> Benzoate + Ammonia (R05590, EC 3.5.1.4). Catalysed by amidase: Turpa_1987.
- 5-Fluoromuconolactone <=> 2-Maleylacetate. 5-Fluoromuconolactone + H2O <=> 2-Maleylacetate + Hydrofluoric acid (R08120, EC 3.1.1.45). Catalysed by carboxymethylenebutenolidase: Turpa_0281.
- 4-Fluoromuconolactone <=> 2-Maleylacetate. 4-Fluoromuconolactone + H2O <=> 2-Maleylacetate + Hydrofluoric acid (R08121, EC 3.1.1.45). Catalysed by carboxymethylenebutenolidase: Turpa_0281.
- 2,3,5-Trichlorodienelactone <=> 2,3,5-Trichloromaleylacetate. 2,3,5-Trichlorodienelactone + H2O <=> 2,3,5-Trichloromaleylacetate (R09136, EC 3.1.1.45). Catalysed by carboxymethylenebutenolidase: Turpa_0281.
- 3-Chloro-2-methyldienelactone <=> 3-Chloro-2-methylmaleylacetate. 3-Chloro-2-methyldienelactone + H2O <=> 3-Chloro-2-methylmaleylacetate (R09220, EC 3.1.1.45). Catalysed by carboxymethylenebutenolidase: Turpa_0281.
- 2-Chloro-5-methyl-cis-dienelactone <=> 2-Chloro-5-methylmaleylacetate. 2-Chloro-5-methyl-cis-dienelactone + H2O <=> 2-Chloro-5-methylmaleylacetate (R09222, EC 3.1.1.45). Catalysed by carboxymethylenebutenolidase: Turpa_0281.
- (4S)-Limonene-1,2-epoxide <=> (1R,2R,4S)-Limonene-1,2-diol. (4S)-Limonene-1,2-epoxide + H2O <=> (1R,2R,4S)-Limonene-1,2-diol (R09387, EC 3.3.2.8). Catalysed by limonene-1,2-epoxide hydrolase: Turpa_4064.

[Other genes on the map]
- Turpa_4065: methylisocitrate lyase [K03417; EC 4.1.3.30]

[Modules complete in this genome]
- Pentose phosphate pathway, non-oxidative phase, fructose-6P => ribose-5P (M00007)
- CAM (Crassulacean acid metabolism), dark (M00168)
